Lactobacillus bifermentans DSM 20003 (Tjmoutinho/Lactobacillus): Fatty acid elongation
Organism: Loigolactobacillus bifermentans DSM 20003
6 reactions and 1 gene.
The model file names no subsystems; reactions are grouped by the subsystem or pathway that their identifiers have in BiGG, VMH, KEGG or MetaCyc, so a group may be only a fragment of its pathway.

- Acetyl-CoA + Hexanoyl-CoA <=> CoA + 3-Oxooctanoyl-CoA in the cytosol. Hexanoyl-CoA:acetyl-CoA C-acyltransferase (EC 2.3.1.16), encoded by 1423726_._3_._peg_._2919.
- Acetyl-CoA + Octanoyl-CoA <=> CoA + 3-Oxodecanoyl-CoA in the cytosol. Octanoyl-CoA:acetyl-CoA C-acyltransferase (EC 2.3.1.16), encoded by 1423726_._3_._peg_._2919.
- Acetyl-CoA + Myristoyl-CoA <=> CoA + 3-Oxopalmitoyl-CoA in the cytosol. myristoyl-CoA:acetylCoA C-myristoyltransferase (EC 2.3.1.155, 2.3.1.16), encoded by 1423726_._3_._peg_._2919.
- Acetyl-CoA + Decanoyl-CoA <=> CoA + 3-Oxododecanoyl-CoA in the cytosol. Decanoyl-CoA:acetyl-CoA C-acyltransferase (EC 2.3.1.16), encoded by 1423726_._3_._peg_._2919.
- Acetyl-CoA + Butyryl-CoA <=> CoA + 3-Oxohexanoyl-CoA in the cytosol. butanoyl-CoA:acetyl-CoA C-butanoyltransferase (EC 2.3.1.16, 2.3.1.9), encoded by 1423726_._3_._peg_._2919 or 1423726_._3_._peg_._2919.
- Acetyl-CoA + Lauroyl-CoA <=> CoA + 3-Oxotetradecanoyl-CoA in the cytosol. Lauroyl-CoA:acetyl-CoA C-acyltransferase (EC 2.3.1.16), encoded by 1423726_._3_._peg_._2919.